One subsystem of AGORA 1.03 Pseudomonas fluorescens PfO-1, a genome-scale metabolic model of Pseudomonas fluorescens PfO-1: 14 reactions and 23 genes.

- acetoacetate + ATP + CoA -> Acetoacetyl-CoA + AMP + Diphosphate in the cytosol. Acetoacetyl Coenzyme A:Acetate Coa-Transferase (EC 6.2.1.16), encoded by g.353.peg.2126 or ((g.353.peg.4794 or g.353.peg.2914 or g.353.peg.1702 or g.353.peg.3933 or g.353.peg.1150 or g.353.peg.855 or g.353.peg.4966 or g.353.peg.342 or g.353.peg.2915) and g.353.peg.2436).
- ATP + CoA + propionate -> ADP + phosphate + Propanoyl-CoA in the cytosol. Acetate Coenzyme A Ligase (ADP-Forming) (EC 6.2.1.13), encoded by unknown gene and (g.353.peg.4364 or g.353.peg.4499).
- H2O + Oxaloacetate + Propanoyl-CoA -> 2-methylcitrate(3-) + CoA + H+ in the cytosol. 2-Methylcitrate Synthase (EC 2.3.3.5), encoded by g.353.peg.86.
- 2-methylcitrate(3-) -> (Z)-but-2-ene-1,2,3-tricarboxylate + H2O in the cytosol. 2-methylcitrate dehydratase (EC 4.2.1.79), encoded by g.353.peg.450.
- (Z)-but-2-ene-1,2,3-tricarboxylate + H2O -> (2S,3R)-3-hydroxybutane-1,2,3-tricarboxylate in the cytosol. 2-methylisocitrate dehydratase, no gene assigned.
- (2S,3R)-3-hydroxybutane-1,2,3-tricarboxylate <-> pyruvate + Succinate in the cytosol. methylisocitrate lyase (EC 4.1.3.30), encoded by g.353.peg.24.
- Malonyl-CoA + pyruvate <-> Acetyl-CoA + Oxaloacetate in the cytosol. Malonyl CoA pyruvate carboxytransferase, encoded by g.353.peg.4780.
- (S)-methylmalonyl-CoA(5-) + pyruvate <-> Oxaloacetate + Propanoyl-CoA in the cytosol. S 2 Methyl 3 oxopropanoyl CoA pyruvate carboxyltransferase, encoded by g.353.peg.4780.
- phosphate + Propanoyl-CoA -> CoA + Propanoyl phosphate in the cytosol. Phosphate acetyltransferase (EC 2.3.1.222, 2.3.1.8), encoded by g.353.peg.5193.
- CoA + 3-oxopropanoate + NADP+ -> Acetyl-CoA + CO2 + NADPH in the cytosol. 3-Oxopropanoate:NADP+ oxidoreductase (decarboxylating, CoA-acetylating) irreversible, encoded by g.353.peg.3446.
- CoA + 3-oxopropanoate + NADP+ <-> H+ + Malonyl-CoA + NADPH in the cytosol. 3-Oxopropanoate:NADP+ oxidoreductase (decarboxylating, CoA-acetylating), encoded by (g.353.peg.1913 or g.353.peg.5443) or g.353.peg.3446.
- 2-methyl-3-oxopropanoate + CoA + NAD+ -> H+ + (R)-methylmalonyl-CoA(5-) + NADH in the cytosol. malonate-semialdehyde dehydrogenase (acetylating), encoded by g.353.peg.3446.
- (R)-methylmalonyl-CoA(5-) <-> (S)-methylmalonyl-CoA(5-) in the cytosol. methylmalonyl-CoA epimerase (EC 5.1.99.1), encoded by g.353.peg.103.
- H2O + (S)-methylmalonyl-CoA(5-) -> Methylmalonate + CoA + H+ in the cytosol. (S)-Methylmalonyl-CoA hydrolase, encoded by g.353.peg.4700.

Genes: g.353.peg.2126, g.353.peg.4794, g.353.peg.2914, g.353.peg.1702, g.353.peg.3933, g.353.peg.1150, g.353.peg.855, g.353.peg.4966, g.353.peg.342, g.353.peg.2915, g.353.peg.2436, g.353.peg.4364, g.353.peg.4499, g.353.peg.4780, g.353.peg.450, g.353.peg.24, g.353.peg.86, g.353.peg.4700, g.353.peg.103, g.353.peg.3446, g.353.peg.1913, g.353.peg.5443, g.353.peg.5193

Subsystem: Propanoate metabolism